A KEGG organism pathway
Organism: Wallemia mellicola (Eukaryotes > Fungi > Basidiomycetes > Wallemiomycetes)
Genes are placed on KEGG's reference pathway by orthology. The organism may not use every step.
Only part of this genome's gene assignments is listed here. (part 7 of 7)

## Further reactions
- Glutathione <=> (5-L-Glutamyl)-L-amino acid. Glutathione + L-Amino acid <=> Cys-Gly + (5-L-Glutamyl)-L-amino acid (R01262, EC 2.3.2.2). Catalysed by gamma-glutamyltranspeptidase / glutathione hydrolase: WALSEDRAFT_32959, WALSEDRAFT_60389; gamma-glutamyltranspeptidase / glutathione hydrolase / leukotriene-C4 hydrolase: WALSEDRAFT_65470.
- Glutathione <=> R-S-Glutathione. RX + Glutathione <=> Halide + R-S-Glutathione (R03522, EC 2.5.1.18). Catalysed by glutathione S-transferase: WALSEDRAFT_40597, WALSEDRAFT_59836, WALSEDRAFT_67742, WALSEDRAFT_68714.
- R-S-Glutathione <=> R-S-Cysteinylglycine. R-S-Glutathione + H2O <=> R-S-Cysteinylglycine + L-Glutamate (R03916, EC 2.3.2.2). Catalysed by gamma-glutamyltranspeptidase / glutathione hydrolase: WALSEDRAFT_32959, WALSEDRAFT_60389; gamma-glutamyltranspeptidase / glutathione hydrolase / leukotriene-C4 hydrolase: WALSEDRAFT_65470.
- R-S-Cysteinylglycine <=> S-Substituted L-cysteine. R-S-Cysteinylglycine + H2O <=> S-Substituted L-cysteine + Glycine (R04951, EC 3.4.11.1). Catalysed by cytosol aminopeptidase: WALSEDRAFT_32687.
- Glutathione disulfide <=> Glutathione. 2 Glutathione + NADP+ <=> Glutathione disulfide + NADPH + H+ (R00115, EC 1.8.1.7). Catalysed by glutathione reductase (NADPH): WALSEDRAFT_59582.
- Glutathione <=> 5-Oxoproline + Cys-Gly. Glutathione <=> Cys-Gly + 5-Oxoproline (R11861, EC 4.3.2.7). Catalysed by glutathione-specific gamma-glutamylcyclotransferase: WALSEDRAFT_51116.
- Glutathione disulfide <=> Glutathione. 2 Glutathione + ROOH <=> Glutathione disulfide + H2O + ROH (R12578, EC 1.11.1.27). Catalysed by glutaredoxin/glutathione-dependent peroxiredoxin: WALSEDRAFT_60265.
- Dolichyl diphosphate <=> Dolichyl phosphate. Dolichyl diphosphate + H2O <=> Dolichyl phosphate + Orthophosphate (R01004, EC 3.6.1.43). Catalysed by dolichyldiphosphatase: WALSEDRAFT_15406.
- Peptide <=> L-Proline. Peptide + H2O <=> L-Proline + Peptide (R00135, EC 3.4.11.5). Catalysed by cytosol aminopeptidase: WALSEDRAFT_32687.
- Pyridoxal <=> Pyridoxal phosphate. Pyridoxal phosphate + H2O <=> Pyridoxal + Orthophosphate (R00173, EC 3.1.3.74). Catalysed by pyridoxal phosphate phosphatase PHOSPHO2: WALSEDRAFT_61522.
- P1,P3-Bis(5'-adenosyl) triphosphate <=> ADP. P1,P3-Bis(5'-adenosyl) triphosphate + H2O <=> ADP + AMP (R00187, EC 3.6.1.29). Catalysed by bis(5'-adenosyl)-triphosphatase: WALSEDRAFT_43052.
- 4-Hydroxy-2-oxoglutarate <=> Glyoxylate. 4-Hydroxy-2-oxoglutarate <=> Pyruvate + Glyoxylate (R00470, EC 4.1.3.16). Catalysed by 4-hydroxy-2-oxoglutarate aldolase: WALSEDRAFT_29927, WALSEDRAFT_61673.
- L-Asparagine <=> L-Aspartate. L-Asparagine + H2O <=> L-Aspartate + Ammonia (R00485, EC 3.5.1.1). Catalysed by L-asparaginase: WALSEDRAFT_34136.
- L-Asparagine <=> L-Aspartate. ATP + L-Aspartate + L-Glutamine + H2O <=> AMP + Diphosphate + L-Asparagine + L-Glutamate (R00578, EC 6.3.5.4). Catalysed by asparagine synthase (glutamine-hydrolysing): WALSEDRAFT_28015.
- ITP <=> IDP. ITP + H2O <=> IDP + Orthophosphate (R00719, EC 3.6.1.5). Catalysed by Golgi apyrase: WALSEDRAFT_66984.
- IDP <=> IMP. IDP + H2O <=> IMP + Orthophosphate (R00961, EC 3.6.1.5). Catalysed by Golgi apyrase: WALSEDRAFT_66984.
- ITP <=> IMP. ITP + H2O <=> IMP + Diphosphate (R00720, EC 3.6.1.66). Catalysed by XTP/dITP diphosphohydrolase: WALSEDRAFT_60127.
- ITP <=> IDP. ATP + IDP <=> ADP + ITP (R00722, EC 2.7.4.6). Catalysed by nucleoside-diphosphate kinase: WALSEDRAFT_32302, WALSEDRAFT_67245.
- Ethanol <=> Acetaldehyde. Ethanol + NADP+ <=> Acetaldehyde + NADPH + H+ (R00746, EC 1.1.1.2). Catalysed by alcohol dehydrogenase (NADP+): GCY-3, Gcy1p.
- Ethanol <=> Acetaldehyde. Ethanol + NAD+ <=> Acetaldehyde + NADH + H+ (R00754, EC 1.1.1.1). Catalysed by S-(hydroxymethyl)glutathione dehydrogenase / alcohol dehydrogenase: WALSEDRAFT_61422.
- 2-(alpha-Hydroxyethyl)thiamine diphosphate <=> Acetaldehyde. Acetaldehyde + Thiamin diphosphate <=> 2-(alpha-Hydroxyethyl)thiamine diphosphate (R00755, EC 4.1.1.1). Catalysed by pyruvate decarboxylase: WALSEDRAFT_59931.
- D-Sorbitol <=> D-Fructose. D-Sorbitol + NAD+ <=> D-Fructose + NADH + H+ (R00875, EC 1.1.1.14). Catalysed by L-iditol 2-dehydrogenase: WALSEDRAFT_60737.
- Dolichyl phosphate D-mannose <=> GDP-mannose + Dolichyl phosphate. GDP-mannose + Dolichyl phosphate <=> GDP + Dolichyl phosphate D-mannose (R01009, EC 2.4.1.83). Catalysed by dolichol-phosphate mannosyltransferase: WALSEDRAFT_39978.
- ADP-ribose <=> D-Ribose 5-phosphate. ADP-ribose + H2O <=> AMP + D-Ribose 5-phosphate (R01054, EC 3.6.1.13, 3.6.1.-). Catalysed by ADP-ribose diphosphatase: WALSEDRAFT_64121.
- 2-Oxosuccinamate <=> Oxaloacetate. 2-Oxosuccinamate + H2O <=> Oxaloacetate + Ammonia (R00348, EC 3.5.1.3). Catalysed by omega-amidase: WALSEDRAFT_17476.
- Acyl-[acyl-carrier protein] <=> trans-2,3-Dehydroacyl-[acyl-carrier protein]. Acyl-[acyl-carrier protein] + NADP+ <=> trans-2,3-Dehydroacyl-[acyl-carrier protein] + NADPH + H+ (R01404, EC 1.3.1.-). Catalysed by mitochondrial enoyl-[acyl-carrier protein] reductase / trans-2-enoyl-CoA reductase: WALSEDRAFT_52591.
- Deoxycytidine <=> dCMP. dCMP + H2O <=> Deoxycytidine + Orthophosphate (R01664, EC 3.1.3.89). Catalysed by 5'-deoxynucleotidase: WALSEDRAFT_15985.
- Pyridoxal <=> Pyridoxine. Pyridoxine + NADP+ <=> Pyridoxal + NADPH + H+ (R01708, EC 1.1.1.65). Catalysed by pyridoxine 4-dehydrogenase: WALSEDRAFT_58838, WALSEDRAFT_62528.
- Pyridoxal <=> Pyridoxamine. Pyridoxamine + H2O + Oxygen <=> Pyridoxal + Ammonia + Hydrogen peroxide (R01710, EC 1.4.3.5). Catalysed by pyridoxamine 5'-phosphate oxidase: WALSEDRAFT_64954.
- Pyridoxal <=> Pyridoxine. Pyridoxine + Oxygen <=> Pyridoxal + Hydrogen peroxide (R01711, EC 1.4.3.5). Catalysed by pyridoxamine 5'-phosphate oxidase: WALSEDRAFT_64954.
- (R)-S-Lactoylglutathione <=> (R)-Lactate. (R)-S-Lactoylglutathione + H2O <=> Glutathione + (R)-Lactate (R01736, EC 3.1.2.6). Catalysed by hydroxyacylglutathione hydrolase: WALSEDRAFT_13295.
- O-Acetyl-L-homoserine <=> L-Homoserine. Acetyl-CoA + L-Homoserine <=> CoA + O-Acetyl-L-homoserine (R01776, EC 2.3.1.31). Catalysed by homoserine O-acetyltransferase/O-succinyltransferase: WALSEDRAFT_45420.
- D-Glucosamine <=> D-Glucosamine 6-phosphate. ATP + D-Glucosamine <=> ADP + D-Glucosamine 6-phosphate (R01961, EC 2.7.1.1). Catalysed by hexokinase: WALSEDRAFT_31679, WALSEDRAFT_33852.
- O-Acetyl-L-homoserine <=> L-Homocysteine. O-Acetyl-L-homoserine + Thiosulfate + Thioredoxin + H+ <=> L-Homocysteine + Sulfite + Thioredoxin disulfide + Acetate (R02026). Catalysed by cystathionine gamma-synthase: WALSEDRAFT_63408.
- Imidazole-4-acetaldehyde <=> Imidazole-4-acetate. Imidazole-4-acetaldehyde + NAD+ + H2O <=> Imidazole-4-acetate + NADH + H+ (R04065, EC 1.2.1.3). Catalysed by aldehyde dehydrogenase (NAD+): WALSEDRAFT_31145, WALSEDRAFT_46613, WALSEDRAFT_54711.
- 5alpha-Pregnane-3,20-dione <=> Progesterone. 5alpha-Pregnane-3,20-dione + NADP+ <=> Progesterone + NADPH + H+ (R02208, EC 1.3.1.22). Catalysed by 3-oxo-5-alpha-steroid 4-dehydrogenase 1: WALSEDRAFT_60732.
- 14,15-EET <=> 14,15-DHET. 14,15-EET + H2O <=> 14,15-DHET (R07108, EC 3.3.2.10). Catalysed by soluble epoxide hydrolase / lipid-phosphate phosphatase: WALSEDRAFT_65881.
- 11,12-EET <=> 11,12-DHET. 11,12-EET + H2O <=> 11,12-DHET (R07109, EC 3.3.2.10). Catalysed by soluble epoxide hydrolase / lipid-phosphate phosphatase: WALSEDRAFT_65881.
- 8,9-EET <=> 8,9-DHET. 8,9-EET + H2O <=> 8,9-DHET (R07110, EC 3.3.2.10). Catalysed by soluble epoxide hydrolase / lipid-phosphate phosphatase: WALSEDRAFT_65881.
- 5,6-EET <=> 5,6-DHET. 5,6-EET + H2O <=> 5,6-DHET (R07111, EC 3.3.2.10). Catalysed by soluble epoxide hydrolase / lipid-phosphate phosphatase: WALSEDRAFT_65881.
- Nicotinamide-beta-riboside <=> Nicotinamide. Nicotinamide-beta-riboside + Orthophosphate <=> Nicotinamide + alpha-D-Ribose 1-phosphate (R02294, EC 2.4.2.1). Catalysed by purine-nucleoside phosphorylase: WALSEDRAFT_65587.
- Nicotinamide-beta-riboside <=> Nicotinamide D-ribonucleotide. Nicotinamide D-ribonucleotide + H2O <=> Nicotinamide-beta-riboside + Orthophosphate (R02323, EC 3.1.3.-). Catalysed by pyrimidine and pyridine-specific 5'-nucleotidase: WALSEDRAFT_43560.
- Nicotinamide D-ribonucleotide <=> NAD+. NAD+ + H2O <=> AMP + Nicotinamide D-ribonucleotide (R00103, EC 3.6.1.22). Catalysed by NAD+ diphosphatase: WALSEDRAFT_58319.
- Nicotinamide D-ribonucleotide <=> NAD+. ATP + Nicotinamide D-ribonucleotide <=> Diphosphate + NAD+ (R00137, EC 2.7.7.1, 2.7.7.18). Catalysed by nicotinamide mononucleotide adenylyltransferase: WALSEDRAFT_32436.
- Nicotinamide-beta-riboside <=> Nicotinamide D-ribonucleotide. ATP + Nicotinamide-beta-riboside <=> ADP + Nicotinamide D-ribonucleotide (R02324, EC 2.7.1.22). Catalysed by nicotinamide/nicotinate riboside kinase: WALSEDRAFT_60677.
- Deoxycytidine <=> Deoxyuridine. Deoxycytidine + H2O <=> Deoxyuridine + Ammonia (R02485, EC 3.5.4.5). Catalysed by cytidine deaminase: WALSEDRAFT_39931.
- Deoxyuridine <=> dUMP. dUMP + H2O <=> Deoxyuridine + Orthophosphate (R02102, EC 3.1.3.89). Catalysed by 5'-deoxynucleotidase: WALSEDRAFT_15985.
- Deoxyuridine <=> Uracil. Deoxyuridine + Orthophosphate <=> Uracil + 2-Deoxy-D-ribose 1-phosphate (R02484, EC 2.4.2.3, 2.4.2.1). Catalysed by uridine phosphorylase: WALSEDRAFT_32269; purine-nucleoside phosphorylase: WALSEDRAFT_65587.
- Cinnamoyl-CoA <=> trans-Cinnamate. ATP + trans-Cinnamate + CoA <=> AMP + Diphosphate + Cinnamoyl-CoA (R02255, EC 6.2.1.12). Catalysed by 4-coumarate--CoA ligase: WALSEDRAFT_28550.
- (R)-Lactaldehyde <=> Methylglyoxal. (R)-Lactaldehyde + NAD+ <=> Methylglyoxal + NADH + H+ (R02527, EC 1.1.1.79). Catalysed by glyoxylate/hydroxypyruvate reductase: WALSEDRAFT_60295.
- (R)-S-Lactoylglutathione <=> Methylglyoxal. (R)-S-Lactoylglutathione <=> Glutathione + Methylglyoxal (R02530, EC 4.4.1.5). Catalysed by lactoylglutathione lyase: glo1 (WALSEDRAFT_60255).
- N-Trimethyl-2-aminoethylphosphonate <=> CMP-N-trimethyl-2-aminoethylphosphonate. CTP + N-Trimethyl-2-aminoethylphosphonate <=> Diphosphate + CMP-N-trimethyl-2-aminoethylphosphonate (R02590, EC 2.7.7.15). Catalysed by choline-phosphate cytidylyltransferase: WALSEDRAFT_32895.
- beta-D-Fructose 6-phosphate <=> alpha-D-Glucose 6-phosphate. alpha-D-Glucose 6-phosphate <=> beta-D-Fructose 6-phosphate (R02740, EC 5.3.1.9). Catalysed by glucose-6-phosphate isomerase: WALSEDRAFT_53555.
- XTP <=> Xanthosine 5'-phosphate. XTP + H2O <=> Xanthosine 5'-phosphate + Diphosphate (R02720, EC 3.6.1.66). Catalysed by XTP/dITP diphosphohydrolase: WALSEDRAFT_60127.
- Pantetheine <=> Pantetheine 4'-phosphate. ATP + Pantetheine <=> ADP + Pantetheine 4'-phosphate (R02971, EC 2.7.1.33). Catalysed by type II pantothenate kinase: WALSEDRAFT_36771.
- Leukotriene B4 <=> Leukotriene A4. Leukotriene A4 + H2O <=> Leukotriene B4 (R03057, EC 3.3.2.6). Catalysed by leukotriene-A4 hydrolase: WALSEDRAFT_29203.
- O-Acetyl-L-homoserine <=> L-Cystathionine. O-Acetyl-L-homoserine + L-Cysteine <=> L-Cystathionine + Acetate (R03217, EC 2.5.1.48). Catalysed by cystathionine gamma-synthase: WALSEDRAFT_63408.
- 4-Trimethylammoniobutanal <=> 4-Trimethylammoniobutanoate. 4-Trimethylammoniobutanal + NAD+ + H2O <=> 4-Trimethylammoniobutanoate + NADH + H+ (R03283, EC 1.2.1.3). Catalysed by aldehyde dehydrogenase (NAD+): WALSEDRAFT_31145, WALSEDRAFT_46613, WALSEDRAFT_54711.
- 4-Trimethylammoniobutanoate <=> Carnitine. 4-Trimethylammoniobutanoate + 2-Oxoglutarate + Oxygen <=> Carnitine + Succinate + CO2 (R02397, EC 1.14.11.1). Catalysed by gamma-butyrobetaine dioxygenase: WALSEDRAFT_36328.
- Pseudouridine <=> Pseudouridine 5'-phosphate. ATP + Pseudouridine <=> ADP + Pseudouridine 5'-phosphate (R03315, EC 2.7.1.83). Catalysed by pseudouridylate synthase / pseudouridine kinase: WALSEDRAFT_61124.
- N6,N6,N6-Trimethyl-L-lysine <=> (3S)-3-Hydroxy-N6,N6,N6-trimethyl-L-lysine. N6,N6,N6-Trimethyl-L-lysine + 2-Oxoglutarate + Oxygen <=> (3S)-3-Hydroxy-N6,N6,N6-trimethyl-L-lysine + Succinate + CO2 (R03451, EC 1.14.11.8). Catalysed by trimethyllysine dioxygenase: WALSEDRAFT_59031.
- 2-Hydroxyglutarate <=> 2-Oxoglutarate. 2-Hydroxyglutarate + FAD <=> 2-Oxoglutarate + FADH2 (R03534, EC 1.1.99.2). Catalysed by 2-hydroxyglutarate dehydrogenase: WALSEDRAFT_60608.
- Carbamate <=> Carbamoyl phosphate. ATP + Carbamate <=> ADP + Carbamoyl phosphate (R01395, EC 6.3.5.5). Catalysed by carbamoyl-phosphate synthase large subunit: WALSEDRAFT_60440; carbamoyl-phosphate synthase small subunit: WALSEDRAFT_39995; carbamoyl-phosphate synthase / aspartate carbamoyltransferase: WALSEDRAFT_31765.
- Glutaminyl-tRNA <=> L-Glutamine. ATP + L-Glutamine + tRNA(Gln) <=> AMP + Diphosphate + Glutaminyl-tRNA (R03652, EC 6.1.1.18). Catalysed by glutaminyl-tRNA synthetase: WALSEDRAFT_61557.
- 5,6-Dihydroxyindole <=> Indole-5,6-quinone. 2 5,6-Dihydroxyindole + Oxygen <=> 2 Indole-5,6-quinone + 2 H2O (R04884, EC 1.14.18.1). Catalysed by tyrosinase: WALSEDRAFT_31846, WALSEDRAFT_33078, WALSEDRAFT_33098, WALSEDRAFT_51377.
- 2-Dehydro-3-deoxy-L-fuconate <=> L-Fuconate. L-Fuconate <=> 2-Dehydro-3-deoxy-L-fuconate + H2O (R03688, EC 4.2.1.68). Catalysed by L-fuconate dehydratase: WALSEDRAFT_36235.
- Aminoacetone <=> Methylglyoxal. Aminoacetone + H2O + Oxygen <=> Methylglyoxal + Ammonia + Hydrogen peroxide (R02529, EC 1.4.3.21). Catalysed by primary-amine oxidase: WALSEDRAFT_16517, WALSEDRAFT_42854, WALSEDRAFT_59349.
- Phylloquinone <=> Phylloquinol. Phylloquinone + NADH + H+ <=> Phylloquinol + NAD+ (R03816, EC 1.6.5.2). Catalysed by NAD(P)H dehydrogenase (quinone): WALSEDRAFT_31509.
- Tryparedoxin <=> Tryparedoxin disulfide. 2'-Deoxyribonucleoside diphosphate + Tryparedoxin disulfide + H2O <=> Ribonucleoside diphosphate + Tryparedoxin (R08363, EC 1.17.4.1). Catalysed by ribonucleoside-diphosphate reductase subunit M1: WALSEDRAFT_31633; ribonucleoside-diphosphate reductase subunit M2: WALSEDRAFT_59996.
- Protein lysine <=> Protein N6-methyl-L-lysine. Protein lysine + S-Adenosyl-L-methionine <=> Protein N6-methyl-L-lysine + S-Adenosyl-L-homocysteine (R03875, EC 2.1.1.359, 2.1.1.360). Catalysed by [histone H3]-lysine79 N-trimethyltransferase: WALSEDRAFT_34014; [histone H3]-lysine36 N-trimethyltransferase: WALSEDRAFT_45956.
- Protein N6-methyl-L-lysine <=> Protein N6,N6-dimethyl-L-lysine. S-Adenosyl-L-methionine + Protein N6-methyl-L-lysine <=> S-Adenosyl-L-homocysteine + Protein N6,N6-dimethyl-L-lysine (R04866, EC 2.1.1.359, 2.1.1.360, 2.1.1.362). Catalysed by [histone H3]-lysine79 N-trimethyltransferase: WALSEDRAFT_34014; [histone H4]-N-methyl-L-lysine20 N-methyltransferase: WALSEDRAFT_70560; [histone H3]-lysine36 N-trimethyltransferase: WALSEDRAFT_45956.
- Protein N6,N6-dimethyl-L-lysine <=> Protein N6,N6,N6-trimethyl-L-lysine. S-Adenosyl-L-methionine + Protein N6,N6-dimethyl-L-lysine <=> S-Adenosyl-L-homocysteine + Protein N6,N6,N6-trimethyl-L-lysine (R04867, EC 2.1.1.359, 2.1.1.360). Catalysed by [histone H3]-lysine79 N-trimethyltransferase: WALSEDRAFT_34014; [histone H3]-lysine36 N-trimethyltransferase: WALSEDRAFT_45956.
- Glutaminyl-tRNA <=> L-Glutamyl-tRNA(Gln). Glutaminyl-tRNA + L-Glutamate + Orthophosphate + ADP <=> L-Glutamyl-tRNA(Gln) + L-Glutamine + ATP + H2O (R03905, EC 6.3.5.7). Catalysed by aspartyl-tRNA(Asn)/glutamyl-tRNA(Gln) amidotransferase subunit A: WALSEDRAFT_31946; aspartyl-tRNA(Asn)/glutamyl-tRNA(Gln) amidotransferase subunit B: WALSEDRAFT_21974.
- Globoside <=> alpha-D-Galactosyl-(1->4)-beta-D-galactosyl-(1->4)-beta-D-glucosyl-(1<->1)-ceramide. alpha-D-Galactosyl-(1->4)-beta-D-galactosyl-(1->4)-beta-D-glucosyl-(1<->1)-ceramide + N-Acetyl-D-galactosamine <=> Globoside + H2O (R04184, EC 3.2.1.52). Catalysed by hexosaminidase: WALSEDRAFT_60918.
- alpha-D-Galactosyl-(1->4)-beta-D-galactosyl-(1->4)-beta-D-glucosyl-(1<->1)-ceramide <=> Lactosylceramide. alpha-D-Galactosyl-(1->4)-beta-D-galactosyl-(1->4)-beta-D-glucosyl-(1<->1)-ceramide + H2O <=> D-Galactose + Lactosylceramide (R03618, EC 3.2.1.22). Catalysed by alpha-galactosidase: WALSEDRAFT_59422.
- (2S,3S)-3-Hydroxy-2-methylbutanoyl-CoA <=> 2-Methylacetoacetyl-CoA. (2S,3S)-3-Hydroxy-2-methylbutanoyl-CoA + NAD+ <=> 2-Methylacetoacetyl-CoA + NADH + H+ (R04203, EC 1.1.1.178, 1.1.1.35). Catalysed by 3-hydroxyacyl-CoA dehydrogenase: WALSEDRAFT_61189; 3-hydroxyacyl-CoA dehydrogenase / 3-hydroxy-2-methylbutyryl-CoA dehydrogenase: WALSEDRAFT_66965, WALSEDRAFT_66966.
- 2-Methylbut-2-enoyl-CoA <=> (S)-2-Methylbutanoyl-CoA. (S)-2-Methylbutanoyl-CoA + Acceptor <=> 2-Methylbut-2-enoyl-CoA + Reduced acceptor (R03172, EC 1.3.8.5). Catalysed by short-chain 2-methylacyl-CoA dehydrogenase: WALSEDRAFT_31958.
- CMP-2-aminoethylphosphonate <=> Diacylglyceryl-2-aminoethylphosphonate. CMP-2-aminoethylphosphonate + 1,2-Diacyl-sn-glycerol <=> CMP + Diacylglyceryl-2-aminoethylphosphonate (R04920, EC 2.7.8.1). Catalysed by ethanolaminephosphotransferase: WALSEDRAFT_69127.
- O-1-Alk-1-enyl-2-acyl-sn-glycero-3-phosphoethanolamine <=> 1-Alkenyl-2-acylglycerol. O-1-Alk-1-enyl-2-acyl-sn-glycero-3-phosphoethanolamine + CMP <=> 1-Alkenyl-2-acylglycerol + CDP-ethanolamine (R07384, EC 2.7.8.1). Catalysed by ethanolaminephosphotransferase: WALSEDRAFT_69127.
- O-1-Alk-1-enyl-2-acyl-sn-glycero-3-phosphoethanolamine <=> 2-Acyl-1-(1-alkenyl)-sn-glycero-3-phosphate. O-1-Alk-1-enyl-2-acyl-sn-glycero-3-phosphoethanolamine + H2O <=> 2-Acyl-1-(1-alkenyl)-sn-glycero-3-phosphate + Ethanolamine (R07385, EC 3.1.4.4). Catalysed by phospholipase D1/2: WALSEDRAFT_60824.
- Phosphatidylinositol-3,4,5-trisphosphate <=> 1-Phosphatidyl-D-myo-inositol 4,5-bisphosphate. Phosphatidylinositol-3,4,5-trisphosphate + H2O <=> 1-Phosphatidyl-D-myo-inositol 4,5-bisphosphate + Orthophosphate (R04513, EC 3.1.3.67). Catalysed by phosphatidylinositol-3,4,5-trisphosphate 3-phosphatase and dual-specificity protein phosphatase PTEN: WALSEDRAFT_56493.
- N-Acetyl-D-galactosaminyl-(N-acetylneuraminyl)-D-galactosyl-D-glucosylceramide <=> GM3. N-Acetyl-D-galactosaminyl-(N-acetylneuraminyl)-D-galactosyl-D-glucosylceramide + H2O <=> GM3 + N-Acetyl-D-galactosamine (R04586, EC 3.2.1.52). Catalysed by hexosaminidase: WALSEDRAFT_60918.
- 5-Hydroxyindoleacetaldehyde <=> 5-Hydroxyindoleacetate. 5-Hydroxyindoleacetaldehyde + NAD+ + H2O <=> 5-Hydroxyindoleacetate + H+ + NADH (R04903, EC 1.2.1.3). Catalysed by aldehyde dehydrogenase (NAD+): WALSEDRAFT_31145, WALSEDRAFT_46613, WALSEDRAFT_54711.
- 5-Hydroxykynurenamine <=> 5-Hydroxykynurenine. 5-Hydroxykynurenamine + CO2 <=> 5-Hydroxykynurenine (R04909, EC 4.1.1.28). Catalysed by aromatic-L-amino-acid/L-tryptophan decarboxylase: WALSEDRAFT_60297.
- Se-Methyl-L-selenocysteine <=> Methaneselenol. Se-Methyl-L-selenocysteine + H2O <=> Pyruvate + Ammonia + Methaneselenol (R09366, EC 4.4.1.1). Catalysed by cystathionine gamma-lyase: WALSEDRAFT_15726.
- L-Selenocysteine <=> L-Selenocystathionine. O-Phosphorylhomoserine + L-Selenocysteine <=> L-Selenocystathionine + Orthophosphate (R04944, EC 2.5.1.48). Catalysed by cystathionine gamma-synthase: WALSEDRAFT_63408.
- Selenohomocysteine <=> L-Selenomethionine. Selenohomocysteine + 5-Methyltetrahydropteroyltri-L-glutamate <=> L-Selenomethionine + Tetrahydropteroyltri-L-glutamate (R09365, EC 2.1.1.14). Catalysed by 5-methyltetrahydropteroyltriglutamate--homocysteine methyltransferase: WALSEDRAFT_33494.
- L-Selenomethionine <=> Methaneselenol. L-Selenomethionine + H2O <=> Methaneselenol + Ammonia + 2-Oxobutanoate (R04770, EC 4.4.1.1). Catalysed by cystathionine gamma-lyase: WALSEDRAFT_15726.
- L-Selenomethionine <=> Selenomethionyl-tRNA(Met). ATP + L-Selenomethionine + tRNA(Met) <=> AMP + Diphosphate + Selenomethionyl-tRNA(Met) (R04773, EC 6.1.1.10). Catalysed by methionyl-tRNA synthetase: WALSEDRAFT_34405, WALSEDRAFT_39490.
- L-Selenocysteine <=> L-Selenocystathionine. O-Succinyl-L-homoserine + L-Selenocysteine <=> L-Selenocystathionine + Succinate (R04946, EC 2.5.1.48). Catalysed by cystathionine gamma-synthase: WALSEDRAFT_63408.
- GA2 <=> Lactosylceramide. GA2 + H2O <=> Lactosylceramide + N-Acetyl-D-galactosamine (R03492, EC 3.2.1.52). Catalysed by hexosaminidase: WALSEDRAFT_60918.
- trans-3-Chloroacrylic acid <=> trans-3-Chloroallyl aldehyde. trans-3-Chloroallyl aldehyde + H2O <=> trans-3-Chloroacrylic acid + 2 H+ (R05237, EC 1.2.1.3). Catalysed by aldehyde dehydrogenase (NAD+): WALSEDRAFT_31145, WALSEDRAFT_46613, WALSEDRAFT_54711.
- trans-3-Chloroallyl aldehyde <=> trans-3-Chloro-2-propene-1-ol. trans-3-Chloro-2-propene-1-ol + NAD+ <=> trans-3-Chloroallyl aldehyde + NADH + H+ (R05233, EC 1.1.1.1). Catalysed by S-(hydroxymethyl)glutathione dehydrogenase / alcohol dehydrogenase: WALSEDRAFT_61422.
- cis-3-Chloroacrylic acid <=> cis-3-Chloroallyl aldehyde. cis-3-Chloroallyl aldehyde + H2O <=> cis-3-Chloroacrylic acid + 2 H+ (R05238, EC 1.2.1.3). Catalysed by aldehyde dehydrogenase (NAD+): WALSEDRAFT_31145, WALSEDRAFT_46613, WALSEDRAFT_54711.
- cis-3-Chloroallyl aldehyde <=> cis-3-Chloro-2-propene-1-ol. cis-3-Chloro-2-propene-1-ol + NAD+ <=> cis-3-Chloroallyl aldehyde + NADH + H+ (R05234, EC 1.1.1.1). Catalysed by S-(hydroxymethyl)glutathione dehydrogenase / alcohol dehydrogenase: WALSEDRAFT_61422.
- Chloroacetic acid <=> Chloroacetaldehyde. Chloroacetaldehyde + NAD+ + H2O <=> Chloroacetic acid + NADH + H+ (R05286, EC 1.2.1.3). Catalysed by aldehyde dehydrogenase (NAD+): WALSEDRAFT_31145, WALSEDRAFT_46613, WALSEDRAFT_54711.
- Chloroacetic acid <=> Glycolate. Chloroacetic acid + H2O <=> Glycolate + Hydrochloric acid (R05287, EC 3.8.1.2). Catalysed by 2-haloacid dehalogenase: WALSEDRAFT_61286.
- 1-Phosphatidyl-1D-myo-inositol 3,5-bisphosphate <=> 1-Phosphatidyl-1D-myo-inositol 3-phosphate. ATP + 1-Phosphatidyl-1D-myo-inositol 3-phosphate <=> ADP + 1-Phosphatidyl-1D-myo-inositol 3,5-bisphosphate (R05802, EC 2.7.1.150). Catalysed by 1-phosphatidylinositol-3-phosphate 5-kinase: WALSEDRAFT_59536.
- L-Allothreonine <=> Glycine. L-Allothreonine <=> Glycine + Acetaldehyde (R06171, EC 4.1.2.48). Catalysed by threonine aldolase: WALSEDRAFT_30682, WALSEDRAFT_30873, WALSEDRAFT_64384.
- D-Sorbitol <=> L-Sorbose. D-Sorbitol + NADP+ <=> L-Sorbose + NADPH + H+ (R07346, EC 1.1.1.289). Catalysed by sorbose reductase: WALSEDRAFT_31566, WALSEDRAFT_63204.
- (R)-Lipoate <=> Lipoyl-AMP. ATP + (R)-Lipoate <=> Diphosphate + Lipoyl-AMP (R07770, EC 6.3.1.20). Catalysed by lipoate---protein ligase: WALSEDRAFT_60887.
- Phosphatidylinositol-3,4,5-trisphosphate <=> 1-Phosphatidyl-1D-myo-inositol 3,4-bisphosphate. Phosphatidylinositol-3,4,5-trisphosphate + H2O <=> 1-Phosphatidyl-1D-myo-inositol 3,4-bisphosphate + Orthophosphate (R09827, EC 3.1.3.36). Catalysed by synaptojanin: WALSEDRAFT_17421.
- Leukotriene C4 <=> Leukotriene D4. Leukotriene C4 + H2O <=> Leukotriene D4 + L-Glutamate (R09875, EC 3.4.19.14). Catalysed by gamma-glutamyltranspeptidase / glutathione hydrolase / leukotriene-C4 hydrolase: WALSEDRAFT_65470.
- 1D-chiro-Inositol <=> 1-Keto-D-chiro-inositol. 1D-chiro-Inositol + NAD+ <=> 1-Keto-D-chiro-inositol + NADH + H+ (R09951, EC 1.1.1.369). Catalysed by myo-inositol 2-dehydrogenase / D-chiro-inositol 1-dehydrogenase: WALSEDRAFT_44096, WALSEDRAFT_59406.
- Linamarin <=> Acetone cyanohydrin. Linamarin + H2O <=> Acetone cyanohydrin + beta-D-Glucose (R10040, EC 3.2.1.21). Catalysed by beta-glucosidase: WALSEDRAFT_21012, WALSEDRAFT_36704, WALSEDRAFT_59972, WALSEDRAFT_61368.
- Very-long-chain (3R)-3-hydroxyacyl-CoA <=> Very-long-chain 3-oxoacyl-CoA. Very-long-chain (3R)-3-hydroxyacyl-CoA + NADP+ <=> Very-long-chain 3-oxoacyl-CoA + NADPH + H+ (R10826, EC 1.1.1.330). Catalysed by 17beta-estradiol 17-dehydrogenase / very-long-chain 3-oxoacyl-CoA reductase: WALSEDRAFT_60692.
- Very-long-chain (3R)-3-hydroxyacyl-CoA <=> Very-long-chain trans-2,3-dehydroacyl-CoA. Very-long-chain (3R)-3-hydroxyacyl-CoA <=> Very-long-chain trans-2,3-dehydroacyl-CoA + H2O (R10827, EC 4.2.1.134). Catalysed by very-long-chain (3R)-3-hydroxyacyl-CoA dehydratase: WALSEDRAFT_59139.
- L-Allothreonine <=> L-2-Amino-3-oxobutanoic acid. L-Allothreonine + NADP+ <=> L-2-Amino-3-oxobutanoic acid + NADPH + H+ (R10851, EC 1.1.1.381). Catalysed by 3-hydroxy acid dehydrogenase / malonic semialdehyde reductase: WALSEDRAFT_64867.
- 1-Phosphatidyl-1D-myo-inositol 3,5-bisphosphate <=> 1-Phosphatidyl-1D-myo-inositol 5-phosphate. 1-Phosphatidyl-1D-myo-inositol 3,5-bisphosphate + H2O <=> 1-Phosphatidyl-1D-myo-inositol 5-phosphate + Orthophosphate (R10928, EC 3.1.3.95). Catalysed by myotubularin-related protein 6/7/8: WALSEDRAFT_60201.
- (S)-2-Aminobutanoate <=> 2-Oxobutanoate. (S)-2-Aminobutanoate + 2-Oxoglutarate <=> 2-Oxobutanoate + L-Glutamate (R10991, EC 2.6.1.42). Catalysed by branched-chain amino acid aminotransferase: WALSEDRAFT_19220.
- (S)-2-Aminobutanoate <=> gamma-L-Glutamyl-L-2-aminobutyrate. ATP + L-Glutamate + (S)-2-Aminobutanoate <=> ADP + Orthophosphate + gamma-L-Glutamyl-L-2-aminobutyrate (R10993, EC 6.3.2.2). Catalysed by glutamate---cysteine ligase catalytic subunit: WALSEDRAFT_33376; glutamate---cysteine ligase regulatory subunit: WALSEDRAFT_59121.
- gamma-L-Glutamyl-L-2-aminobutyrate <=> Ophthalmate. ATP + gamma-L-Glutamyl-L-2-aminobutyrate + Glycine <=> ADP + Orthophosphate + Ophthalmate (R10994, EC 6.3.2.3). Catalysed by glutathione synthase: WALSEDRAFT_61512.
- (R)-Lipoate <=> Enzyme N6-(lipoyl)lysine. ATP + (R)-Lipoate + [Lipoyl-carrier protein]-L-lysine <=> Protein N6-(lipoyl)lysine + AMP + Diphosphate (R11143, EC 6.3.1.20). Catalysed by lipoate---protein ligase: WALSEDRAFT_60887.
- (R)-Lipoate <=> Lipoylprotein. ATP + (R)-Lipoate + Glycine cleavage system H <=> Lipoylprotein + AMP + Diphosphate (R12433, EC 6.3.1.20). Catalysed by lipoate---protein ligase: WALSEDRAFT_60887.
- Dihydrolipoate <=> Dihydrolipoyl-AMP. ATP + Dihydrolipoate <=> Dihydrolipoyl-AMP + Diphosphate (R12434). Catalysed by lipoate---protein ligase: WALSEDRAFT_60887.
- C22972 <=> C22966 + Hexadecanoic acid. C22972 + H2O <=> C22966 + Hexadecanoic acid (R12687, EC 3.-.-.-). Catalysed by GPI inositol-deacylase: WALSEDRAFT_44397.
- C22966 <=> C22967. C22966 + H2O <=> C22967 + Unsaturated fatty acid (R13395, EC 3.1.1.-). Catalysed by post-GPI attachment to proteins factor 3: WALSEDRAFT_61450.
- Daidzin <=> Daidzein. Daidzin + H2O <=> Daidzein + beta-D-Glucose (R13051, EC 3.2.1.21). Catalysed by beta-glucosidase: WALSEDRAFT_21012, WALSEDRAFT_36704, WALSEDRAFT_59972, WALSEDRAFT_61368.

## Other genes on the map
- WALSEDRAFT_52797: cytochrome b-c1 complex subunit Rieske [K00411; EC 7.1.1.8]
- WALSEDRAFT_60871: Non-heme 11 kDa protein of cytochrome bc1 complex [K00416]
- WALSEDRAFT_60355: 14 kDa subunit of cytochrome bd ubiquinol oxidase [K00417]
- WALSEDRAFT_33386: hypothetical protein [K00507; EC 1.14.19.1]
- WALSEDRAFT_19826: plasma-membrane proton-e [K01535; EC 7.1.2.1]
- WALSEDRAFT_30601: plasma-membrane proton-e [K01535; EC 7.1.2.1]
- WALSEDRAFT_60164: hypothetical protein [K01549]
- WALSEDRAFT_32961: beta subunit of the F1 sector of mitochondrial F1F0 ATP synthase [K02133; EC 7.1.2.2]
- WALSEDRAFT_53600: ATP synthase subunit J, mitochondrial [K02142]
- WALSEDRAFT_67659: hypothetical protein [K02143]
- VmaA (WALSEDRAFT_23147): V-type ATPase [K02145; EC 7.1.2.2]
- WALSEDRAFT_57168: ATPase, V1 complex, subunit C [K02148]
- WALSEDRAFT_60572: H+-ATPase G subunit [K02152]
- WALSEDRAFT_59499: cytochrome c oxidase subunit IV [K02263]
- WALSEDRAFT_59705: COX5A-domain-containing protein [K02264]
- WALSEDRAFT_59966: COX5B-domain-containing protein [K02265]
- WALSEDRAFT_68866: glucosamine-6-phosphate isomeras-like protein [K02564; EC 3.5.99.6]
- WALSEDRAFT_61092: putative vacuolar ATP synthase 22 kDa proteolipid subunit [K03661]
- WALSEDRAFT_33999: nucleotide-binding domain-containing protein [K03885; EC 1.6.5.9]
- WALSEDRAFT_60843: NADH dehydrogenase, alpha subcomplex, subunit 8 [K03952]
- WALSEDRAFT_43930: hypothetical protein [K03963]
- WALSEDRAFT_46610: hypothetical protein [K03965]
- WALSEDRAFT_40883: Gpi16 subunit, GPI transamidase component [K05292]
- WALSEDRAFT_59201: hypothetical protein [K05535; EC 2.4.1.-]
- WALSEDRAFT_66360: cytochrome-c from the OXPHOS pathway [K08738]
- WALSEDRAFT_64045: delta-12 fatty acid desaturase [K10256; EC 1.14.19.6, 1.14.19.22]
- WALSEDRAFT_43294: hypothetical protein [K10531; EC 1.14.13.195, 1.14.13.196]
- WALSEDRAFT_31237: bifunctional 6-phosphofructo-2-kinase/fructose-2,6-bisphosphate 2-phosphatase [K19029; EC 2.7.1.105, 3.1.3.46]
- WALSEDRAFT_63402: bifunctional 6-phosphofructo-2-kinase/fructose-2,6-bisphosphate 2-phosphatase [K19030; EC 2.7.1.105, 3.1.3.46]

Name of this pathway: Metabolic pathways - Wallemia mellicola
KEGG pathway wse01100

## Modules complete in this genome
- Valine/isoleucine biosynthesis, pyruvate => valine / 2-oxobutanoate => isoleucine (M00019)
- Shikimate pathway, phosphoenolpyruvate + erythrose-4P => chorismate (M00022)
- Tryptophan biosynthesis, chorismate => tryptophan (M00023)
- GABA (gamma-Aminobutyrate) shunt (M00027)
- C10-C20 isoprenoid biosynthesis, non-plant eukaryotes (M00367)
- Histidine biosynthesis, PRPP => histidine (M00026)
- Ubiquinone biosynthesis, eukaryotes, 4-hydroxybenzoate + polyprenyl-PP => ubiquinone (M00128)
- Adenine ribonucleotide biosynthesis, IMP => ADP,ATP (M00049)
- Guanine ribonucleotide biosynthesis, IMP => GDP,GTP (M00050)
- Pyrimidine ribonucleotide biosynthesis, UMP => UDP/UTP,CDP/CTP (M00052)
- Polyamine biosynthesis, arginine => ornithine => putrescine (M00134)
- Deoxyribonucleotide biosynthesis, ADP/GDP/CDP/UDP => dATP/dGTP/dCTP/dUTP (M00053)
- beta-Oxidation, acyl-CoA synthesis (M00086)
- C1-unit interconversion, eukaryotes (M00141)
- Cysteine biosynthesis, homocysteine + serine => cysteine (M00338)
- NADH dehydrogenase (ubiquinone) Fe-S protein/flavoprotein complex, mitochondria (M00143)
- Succinate dehydrogenase (ubiquinone) (M00148)
- Citrate cycle, first carbon oxidation, oxaloacetate => 2-oxoglutarate (M00010)
- Citrate cycle, second carbon oxidation, 2-oxoglutarate => oxaloacetate (M00011)
- Glyoxylate cycle (M00012)
- Glycolysis, core module involving three-carbon compounds (M00002)
- Gluconeogenesis, oxaloacetate => fructose-6P (M00003)
- PRPP biosynthesis, ribose-5P => PRPP (M00005)
- Lysine biosynthesis, 2-oxoglutarate => 2-oxoadipate (M00433)
- Pentose phosphate pathway, oxidative phase, glucose-6P => ribulose-5P (M00006)
- Glycolysis (Embden-Meyerhof pathway), glucose => pyruvate (M00001)
- Glutathione biosynthesis, glutamate => glutathione (M00118)
- Citrate cycle (TCA cycle, Krebs cycle) (M00009)
- Proline biosynthesis, glutamate => proline (M00015)
- Threonine biosynthesis, aspartate => homoserine => threonine (M00018)
- Coenzyme A biosynthesis, pantothenate => CoA (M00120)
- Biotin biosynthesis, pimeloyl-ACP/CoA => biotin (M00123)
- Acylglycerol degradation (M00098)
- Sphingosine degradation (M00100)
- Assimilatory sulfate reduction, sulfate => H2S (M00176)
- UDP-Glc biosynthesis, Glc => UDP-Glc (M00549)
- Glycine cleavage system (M00621)
- UDP-Gal biosynthesis, Gal => UDP-Gal (M00554)
- Isoleucine biosynthesis, threonine => 2-oxobutanoate => isoleucine (M00570)
- Leucine biosynthesis, 2-oxoisovalerate => 2-oxoisocaproate (M00432)
- Fatty acid biosynthesis, elongation (M00083)
- Pyruvate oxidation, pyruvate => acetyl-CoA (M00307)
- Phosphatidylcholine (PC) biosynthesis, PE => PC (M00091)
- Phosphatidylethanolamine (PE) biosynthesis, PA => PS => PE (M00093)
- Ceramide biosynthesis (M00094)
- Heme biosynthesis, animals and fungi, glycine => heme (M00868)
- Arginine biosynthesis, ornithine => arginine (M00844)
- Lipoic acid biosynthesis, eukaryotes, octanoyl-ACP => dihydrolipoyl-H (M00882)
- UDP-GlcNAc biosynthesis, eukaryotes, Fru-6P => UDP-GlcNAc (M00892)
- Pyrimidine deoxyribonucleotide biosynthesis, UDP => dTTP (M00938)
- Proline degradation, proline => glutamate (M00970)
- Proline metabolism (M00972)
- Pyridoxal phosphate biosynthesis, R5P + glyceraldehyde-3P + glutamine => pyridoxal-P (M00916)
- Thiamine biosynthesis, pyridoxal-5P => TMP/thiamine/TPP (M00898)
- GDP-L-Fuc biosynthesis, GDP-Man => GDP-L-Fuc (M01016)
- Ergothioneine biosynthesis, fungi, histidine => ergothioneine (M01061)
- UDP-Galf biosynthesis, UDP-Glc => UDP-Galf (M01004)
- GDP-Man biosynthesis, Man => GDP-Man (M01015)
- GDP-Man biosynthesis, Fru-6P => GDP-Man (M01000)

## Related pathways
- Glycolysis / Gluconeogenesis; Citrate cycle (TCA cycle); Pentose phosphate pathway; Pentose and glucuronate interconversions; Fructose and mannose metabolism; Galactose metabolism; Ascorbate and aldarate metabolism; Fatty acid biosynthesis; Fatty acid elongation; Fatty acid degradation; Steroid biosynthesis; Ubiquinone and other terpenoid-quinone biosynthesis; Oxidative phosphorylation; Arginine biosynthesis; Purine metabolism; Pyrimidine metabolism; Alanine, aspartate and glutamate metabolism; Glycine, serine and threonine metabolism; Monobactam biosynthesis; Cysteine and methionine metabolism; Valine, leucine and isoleucine degradation; Valine, leucine and isoleucine biosynthesis; Lysine biosynthesis; Lysine degradation; Arginine and proline metabolism; Carbapenem biosynthesis; Histidine metabolism; Tyrosine metabolism; Phenylalanine metabolism; Tryptophan metabolism; Phenylalanine, tyrosine and tryptophan biosynthesis; beta-Alanine metabolism; Taurine and hypotaurine metabolism; Phosphonate and phosphinate metabolism; Selenocompound metabolism; Cyanoamino acid metabolism; D-Amino acid metabolism; Glutathione metabolism; Starch and sucrose metabolism; N-Glycan biosynthesis; Other glycan degradation; Various types of N-glycan biosynthesis; Other types of O-glycan biosynthesis; Mannose type O-glycan biosynthesis; Amino sugar and nucleotide sugar metabolism; Glycosaminoglycan degradation; Glycerolipid metabolism; Inositol phosphate metabolism; Glycosylphosphatidylinositol (GPI)-anchor biosynthesis; Glycerophospholipid metabolism; Ether lipid metabolism; Arachidonic acid metabolism; alpha-Linolenic acid metabolism; Sphingolipid metabolism; Glycosphingolipid biosynthesis - globo and isoglobo series; Glycosphingolipid biosynthesis - ganglio series; Pyruvate metabolism; Glyoxylate and dicarboxylate metabolism; Propanoate metabolism; Butanoate metabolism; C5-Branched dibasic acid metabolism; One carbon pool by folate; Methane metabolism; Carbon fixation by Calvin cycle; Thiamine metabolism; Riboflavin metabolism; Vitamin B6 metabolism; Nicotinate and nicotinamide metabolism; Pantothenate and CoA biosynthesis; Biotin metabolism; Lipoic acid metabolism; Folate biosynthesis; Porphyrin metabolism; Terpenoid backbone biosynthesis; Sesquiterpenoid and triterpenoid biosynthesis; Nitrogen metabolism; Sulfur metabolism; Biosynthesis of various plant secondary metabolites; Biosynthesis of unsaturated fatty acids
